SRR9220240.asm1 (Gibbons-Lab/2021_microbiome_course_data): Glycine, serine and threonine metabolism
Organism: an organism or community that the file does not name
8 reactions and 16 genes.
The model file names no subsystems; reactions are grouped by the subsystem or pathway that their identifiers have in BiGG, VMH, KEGG or MetaCyc, so a group may be only a fragment of its pathway.

- Choline + NADP+ → Betaine aldehyde + H+ + NADPH in the cytosol. CHOLD3, encoded by k141_345_74 or k141_409_103.
- Betaine aldehyde + FAD + H2O → FADH2 + Glycine betaine + H+ in the cytosol. BEF, encoded by k141_728_41.
- Betaine aldehyde + H2O + NAD+ → Glycine betaine + 2 H+ + NADH in the cytosol. Betaine-aldehyde dehydrogenase (EC 1.2.1.8), encoded by k141_505_223 or k141_540_22 or k141_728_40.
- L-2,4-Diaminobutanoate + 2-Oxoglutarate + H+ → L-Aspartate 4-semialdehyde + L-Glutamate in the cytosol. DABAAT (EC 2.6.1.76), encoded by k141_1250_460.
- Glycine + H+ + Lipoylprotein S2X → S Aminomethyldihydrolipoylprotein CH6NS2X + CO2 in the cytosol. Glycine-cleavage complex (EC 1.4.4.2), encoded by k141_1250_261 or (k141_1250_261 and k141_1250_262) or (k141_1250_261 and k141_1250_263) or (k141_1250_261 and k141_1250_262 and k141_1278_139).
- 2-Oxobutanoate + CoA + NAD+ → CO2 + NADH + Propanoyl-CoA in the cytosol. 2-Oxobutanoate dehydrogenase, cytosolic, encoded by (k141_1278_138 and k141_1278_139) or (k141_1278_138 and k141_728_47).
- L-Serine ⇌ D-Serine in the cytosol. Serine racemase (EC 5.1.1.10, 5.1.1.18), encoded by k141_1194_3 or k141_934_47.
- L-Serine → H+ + Ammonia + Pyruvate in the cytosol. L-serine ammonia-lyase (EC 4.3.1.15, 4.3.1.17, 4.3.1.19), encoded by k141_510_25.